AGORA2 Helicobacter pylori Hp P 11b: genome-scale metabolic model of Helicobacter pylori Hp P 11b (version 2.01)
AGORA2 reconstructs the metabolism of human-associated microbes: drafts from KBase/ModelSEED refined with the DEMETER pipeline (Heinken et al. 2023, PMID 36658342).

The model has 1285 reactions, 1333 metabolites and 620 genes. Metabolites by compartment: cytoplasm 1113, extracellular 110, periplasm 110.
Reactions are grouped by the subsystem they have in other AGORA2 strains.

Subsystems (reactions, genes):
- Transport, periplasmatic: 211, 0
- Glycerophospholipid metabolism: 148, 33
- Exchange/demand reaction: 124, 105
- Fatty acid synthesis: 99, 6
- Nucleotide interconversion: 52, 28
- Cell wall biosynthesis: 35, 26
- Lipopolysaccharide biosynthesis: 31, 20
- Folate metabolism: 25, 21
- Arginine and proline metabolism: 24, 32
- Glycolysis/gluconeogenesis: 20, 19
- Ubiquinone and other terpenoid-quinone biosynthesis: 19, 8
- Pentose phosphate pathway: 19, 17
- Peptide metabolism: 18, 2
- Xenobiotics metabolism: 18, 10
- Valine, leucine, and isoleucine metabolism: 15, 8
- Citric acid cycle: 15, 16
- Glycine, serine, alanine, and threonine metabolism: 15, 17
- NAD metabolism: 15, 12
- Terpenoid backbone biosynthesis: 14, 9
- Lysine metabolism: 13, 17
- Tryptophan metabolism: 13, 20
- Methionine and cysteine metabolism: 13, 12
- Flavonoid, isoflavonoid, and polyphenol metabolism: 13, 8
- Vitamin B6 metabolism: 12, 13
- CoA synthesis: 11, 10
- Purine synthesis: 11, 6
- Miscellaneous: 11, 20
- Vitamin B2 metabolism: 11, 10
- Purine catabolism: 10, 11
- Vitamin B12 metabolism: 10, 1
- Pyruvate metabolism: 10, 18
- Alanine and aspartate metabolism: 10, 10
- Phenylalanine metabolism: 10, 12
- Fatty acid oxidation: 9, 7
- Pyrimidine synthesis: 9, 11
- Fructose and mannose metabolism: 9, 12
- Glutathione metabolism: 8, 6
- Aminosugar metabolism: 8, 11
- Biotin metabolism: 8, 8
- Heme synthesis: 8, 8
- Pyrimidine catabolism: 7, 6
- Propanoate metabolism: 7, 10
- Glutamate metabolism: 7, 8
- Thiamine metabolism: 7, 12
- Tyrosine metabolism: 6, 7
- Pentose and glucuronate interconversions: 6, 7
- Respiration: 6, 6
- Sulfur metabolism: 5, 8
- Urea cycle: 5, 8
- Nucleotide sugar metabolism: 4, 2
- Phenylpropanoid biosynthesis: 4, 2
- Drug metabolism: 4, 2
- Galactose metabolism: 4, 8
- Cholesterol metabolism: 4, 3
- O-glycan degradation: 4, 1
- Vitamin A metabolism: 4, 5
- Beta-alanine metabolism: 3, 4
- N-glycan degradation: 3, 3
- Bile acid metabolism: 3, 1
- Tetrahydrobiopterin metabolism: 3, 2
- Methane metabolism: 3, 2
- Inositol phosphate metabolism: 3, 4
- ROS detoxification: 3, 7
- Ascorbate and aldarate metabolism: 2, 3
- Zeatin biosynthesis: 2, 2
- Aminobenzoate degradation: 2, 2
- Nucleotide salvage pathway: 2, 3
- Atrazine degradation: 2, 2
- Oxidative phosphorylation: 2, 3
- Squalene and cholesterol synthesis: 2, 3
- tRNA Charging: 2, 3
- Glyoxylate and dicarboxylate metabolism: 2, 1
- Selenoamino acid metabolism: 2, 2
- Histidine metabolism: 2, 3
- Taurine and hypotaurine metabolism: 2, 4
- Histone phosphorylation: 2, 4
- Limonene and pinene degradation: 2, 2
- Unassigned: 2, 1
- Benzoate degradation: 1, 1
- Butanoate metabolism: 1, 1
- Carbon fixation pathways in prokaryotes: 1, 2
- Plant polysaccharide degradation: 1, 1
- Transport, extracellular: 1, 0
- C5-branched dibasic acid metabolism: 1, 2
- Geraniol degradation: 1, 2
- Sphingolipid metabolism: 1, 2
- Naphthalene degradation: 1, 1
- Cyanoamino acid metabolism: 1, 2
- Starch and sucrose metabolism: 1, 1
- Isoquinoline alkaloid biosynthesis: 1, 1
- Others: 1, 2
- CoA catabolism: 1, 2
- Bile acid synthesis: 1, 2
- Reactions with no subsystem: 1, 0